A KEGG organism pathway
Organism: Brevundimonas sp. LM2 (Prokaryotes > Bacteria > Alphaproteobacteria > Brevundimonas)
Projected from a reference pathway through KEGG orthologs, so not all of it need apply to this organism.

## Reactions
  trans-Cinnamate => cis-3-(3-Carboxyethenyl)-3,5-cyclohexadiene-1,2-diol. trans-Cinnamate + Oxygen + NADH + H+ <=> cis-3-(3-Carboxyethenyl)-3,5-cyclohexadiene-1,2-diol + NAD+ (R06783, EC 1.14.12.19). Catalysed by 3-phenylpropionate/trans-cinnamate dioxygenase ferredoxin reductase component: BZG35_10450.
  2-Hydroxy-2,4-pentadienoate => 4-Hydroxy-2-oxopentanoate. 2-Hydroxy-2,4-pentadienoate + H2O <=> 4-Hydroxy-2-oxopentanoate (R02601, EC 4.2.1.80). Catalysed by 2-keto-4-pentenoate hydratase: BZG35_04755.
  (3S)-3-Hydroxyadipyl-CoA => 3-Oxoadipyl-CoA. (3S)-3-Hydroxyadipyl-CoA + NAD+ <=> 3-Oxoadipyl-CoA + NADH + H+ (R06941, EC 1.1.1.157). Catalysed by 3-hydroxybutyryl-CoA dehydrogenase: BZG35_00355.
  Phenylpropanoate => cis-3-(Carboxy-ethyl)-3,5-cyclo-hexadiene-1,2-diol. Phenylpropanoate + Oxygen + NADH + H+ <=> cis-3-(Carboxy-ethyl)-3,5-cyclo-hexadiene-1,2-diol + NAD+ (R06782, EC 1.14.12.19). Catalysed by 3-phenylpropionate/trans-cinnamate dioxygenase ferredoxin reductase component: BZG35_10450.
  Phenylpyruvate <=> L-Phenylalanine. L-Phenylalanine + 2-Oxoglutarate <=> Phenylpyruvate + L-Glutamate (R00694, EC 2.6.1.1, 2.6.1.9). Catalysed by aspartate aminotransferase: BZG35_07960; histidinol-phosphate aminotransferase: BZG35_03405.
  Phenylpyruvate => 2-Hydroxyphenylacetate. Phenylpyruvate + Oxygen <=> 2-Hydroxyphenylacetate + CO2 (R01372, EC 1.13.11.27). Catalysed by 4-hydroxyphenylpyruvate dioxygenase: BZG35_17315.
  D-Phenylalanine <=> Phenylpyruvate. D-Phenylalanine + 2-Oxoglutarate <=> Phenylpyruvate + D-Glutamate (R01582, EC 2.6.1.21). Catalysed by D-alanine transaminase: BZG35_10940.
  2-Phenylacetamide => Phenylacetic acid. 2-Phenylacetamide + H2O <=> Phenylacetic acid + Ammonia (R02540, EC 3.5.1.4). Catalysed by amidase: BZG35_11980.
  L-Phenylalanine => 2-Phenylacetamide. L-Phenylalanine + Oxygen <=> 2-Phenylacetamide + CO2 (R00698, EC 1.11.1.21). Catalysed by catalase-peroxidase: BZG35_03305.
  Phenethylamine <=> Phenylacetaldehyde. Phenethylamine + Oxygen + H2O <=> Phenylacetaldehyde + Ammonia + Hydrogen peroxide (R02613, EC 1.4.3.4). Catalysed by monoamine oxidase: BZG35_05530, BZG35_01680.
  L-Phenylalanine => L-Tyrosine. Tetrahydrobiopterin + L-Phenylalanine + Oxygen <=> Dihydrobiopterin + L-Tyrosine + H2O (R01795, EC 1.14.16.1). Catalysed by phenylalanine-4-hydroxylase: BZG35_13330.

Name of this pathway: Phenylalanine metabolism - Brevundimonas sp. LM2
KEGG pathway brl00360
Class: Metabolism > Amino acid metabolism
